One subsystem of Lactobacillus plantarum WCFS1 (Tjmoutinho/Lactobacillus), a genome-scale metabolic model of Lactiplantibacillus plantarum WCFS1: 13 reactions and 18 genes.
The model file names no subsystems; reactions are grouped by the subsystem or pathway that their identifiers have in BiGG, VMH, KEGG or MetaCyc, so a group may be only a fragment of its pathway.

1. Xylitol:NAD+ 2-oxidoreductase (D-xylulose-forming), EC 1.1.1.9
   NAD + Xylitol <=> NADH + H+ + D-Lyxulose  (cytosol)
   Genes: 220668_._9_._peg_._1535

2. D-xylose aldose-ketose-isomerase, EC 5.3.1.5
   Xylose <=> D-Lyxulose  (cytosol)
   Genes: 220668_._9_._peg_._2107

3. ATP:D-ribulose 5-phosphotransferase, EC 2.7.1.16, 2.7.1.47
   ATP + D-Ribulose <=> ADP + H+ + D-Ribulose5-phosphate  (cytosol)
   Genes: 220668_._9_._peg_._2966 or 220668_._9_._peg_._91

4. UTP:alpha-D-glucose-1-phosphate uridylyltransferase, EC 2.7.7.9
   UTP + Glucose-1-phosphate <=> PPi + UDP-glucose  (cytosol)
   Genes: 220668_._9_._peg_._638

5. rxn05122, EC 3.2.1.67
   H2O + Digalacturonate <=> 2 D-Galacturonate  (cytosol)
   Genes: 220668_._9_._peg_._3040

6. 2-Dehydro-3-deoxy-D-gluconate:NAD+ 5-oxidoreductase, EC 1.1.1.125, 1.1.1.127
   NAD + 2-keto-3-deoxygluconate <=> NADH + H+ + 2,5-Diketo-3-deoxy-D-gluconate  (cytosol)
   Genes: 220668_._9_._peg_._2916 or 220668_._9_._peg_._2916

7. ATP:L-xylulose 1-phosphotransferase, EC 2.7.1.5
   ATP + L-Lyxulose <=> ADP + H+ + L-Xylulose 1-phosphate  (cytosol)
   Genes: 220668_._9_._peg_._3000

8. L-xylulose 1-phosphate glycolaldehyde-lyase (glycerone-phosphate-forming), EC 4.1.2.19
   L-Xylulose 1-phosphate <=> Glycerone-phosphate + Glycolaldehyde  (cytosol)
   Genes: 220668_._9_._peg_._2227 or 220668_._9_._peg_._2961

9. L-Arabitol:NADP+ 1-oxidoreductase, EC 1.1.1.21
   NADP + L-Lyxitol <=> NADPH + H+ + L-Arabinose  (cytosol)
   Genes: 220668_._9_._peg_._112 or 220668_._9_._peg_._2834

10. L-Arabinose aldose-ketose-isomerase, EC 5.3.1.4
   L-Arabinose <=> L-Ribulose  (cytosol)
   Genes: 220668_._9_._peg_._2964 or 220668_._9_._peg_._2014

11. ATP:L-ribulose 5-phosphotransferase, EC 2.7.1.16
   ATP + L-Ribulose <=> ADP + H+ + L-ribulose-5-phosphate  (cytosol)
   Genes: 220668_._9_._peg_._2966

12. L-ribulose-5-phosphate 4-epimerase, EC 5.1.3.4
   L-ribulose-5-phosphate <=> D-Xylulose5-phosphate  (cytosol)
   Genes: 220668_._9_._peg_._2965

13. L-ribulose-5-phosphate 3-epimerase, EC 5.-.-.-, 5.1.3.1, 5.1.3.22
   L-ribulose-5-phosphate <=> L-Xylulose 5-phosphate  (cytosol)
   Genes: 220668_._9_._peg_._1460 or 220668_._9_._peg_._2903 or 220668_._9_._peg_._701

Genes: 220668_._9_._peg_._1535, 220668_._9_._peg_._2965, 220668_._9_._peg_._2966, 220668_._9_._peg_._91, 220668_._9_._peg_._2964, 220668_._9_._peg_._2014, 220668_._9_._peg_._2107, 220668_._9_._peg_._638, 220668_._9_._peg_._3040, 220668_._9_._peg_._2916, 220668_._9_._peg_._3000, 220668_._9_._peg_._1460, 220668_._9_._peg_._2903, 220668_._9_._peg_._701, 220668_._9_._peg_._112, 220668_._9_._peg_._2834, 220668_._9_._peg_._2227, 220668_._9_._peg_._2961

Subsystem: Pentose and glucuronate interconversions